Drug metabolism - cytochrome P450 in Lacticaseibacillus rhamnosus
Subsystem of Lactobacillus rhamnosus strain Lrh24 (Tjmoutinho/Lactobacillus), a genome-scale metabolic model of Lacticaseibacillus rhamnosus. It holds 3 reactions and 4 genes.
The model file names no subsystems; reactions are grouped by the subsystem or pathway that their identifiers have in BiGG, VMH, KEGG or MetaCyc, so a group may be only a fragment of its pathway.

1. 4-hydroxy-5-phenyltetrahydro-1,3-oxazin-2-one:NAD+ oxidoreductase (rxn11838_c), EC 1.1.1.1
   NAD + 4-Hydroxy-5-phenyltetrahydro-1,3-oxazin-2-one ⇌ NADH + H+ + 5-Phenyl-1,3-oxazinane-2,4-dione  (cytosol)
   Genes: 47715_._162_._peg_._1174 or 47715_._162_._peg_._1247 or 47715_._162_._peg_._2628 or 47715_._162_._peg_._2765

2. alcophosphamide:NAD+ oxidoreductase (rxn11809_c), EC 1.1.1.1
   NADH + H+ + Aldophosphamide ⇌ NAD + Alcophosphamide  (cytosol)
   Genes: 47715_._162_._peg_._1174 or 47715_._162_._peg_._1247 or 47715_._162_._peg_._2628 or 47715_._162_._peg_._2765

3. 2-phenyl-1,3-propanediol monocarbamate:NAD+ oxidoreductase (rxn11834_c), EC 1.1.1.1
   NAD + 2-Phenyl-1,3-propanediol monocarbamate ⇌ NADH + H+ + 3-Carbamoyl-2-phenylpropionaldehyde  (cytosol)
   Genes: 47715_._162_._peg_._1174 or 47715_._162_._peg_._1247 or 47715_._162_._peg_._2628 or 47715_._162_._peg_._2765